Transport in Clostridium sp. CAG:417
Subsystem of 1262804.0 (lanl/friendlyNets), a genome-scale metabolic model of Clostridium sp. CAG:417. It holds 58 reactions and 5 genes.
The model file names no subsystems; reactions are grouped by the subsystem or pathway that their identifiers have in BiGG, VMH, KEGG or MetaCyc, so a group may be only a fragment of its pathway.

1. Lead (Pb+2) ABC transporter
   Pb [cytosol] + H2O [cytosol] + ATP [cytosol] -> ADP [cytosol] + Pb [extracellular space] + Phosphate [cytosol] + H+ [cytosol]
   Genes: CDC60692.1 or CDC60898.1

2. Cadmium-translocating P-type ATPase, EC 3.6.3.3, 3.6.3.46, 3.A.3.-.-
   Cd2+ [cytosol] + H2O [cytosol] + ATP [cytosol] -> Cd2+ [extracellular space] + ADP [cytosol] + Phosphate [cytosol] + H+ [cytosol]
   Genes: CDC60692.1 or CDC60898.1

3. phosphate-transporting ATPase, EC 3.6.3.27, 3.A.1.7.-, 7.3.2.1
   Phosphate [extracellular space] + H2O [cytosol] + ATP [cytosol] -> ADP [cytosol] + 2 Phosphate [cytosol] + H+ [cytosol]
   Genes: CDC60983.1

4. Mercury (Hg+2) ABC transporter (periplasm)
   Hg2+ [cytosol] + H2O [cytosol] + ATP [cytosol] -> Hg2+ [extracellular space] + ADP [cytosol] + Phosphate [cytosol] + H+ [cytosol]
   Genes: CDC60692.1 or CDC60898.1

5. H2Ot5
   H2O [cytosol] -> H2O [extracellular space]

6. Mg2+-importing ATPase, EC 3.6.3.2, 7.2.2.m
   Mg [extracellular space] + H2O [cytosol] + ATP [cytosol] -> Mg [cytosol] + ADP [cytosol] + Phosphate [cytosol] + H+ [cytosol]

7. ATP phosphohydrolase (ferric-ion-transporting), EC 3.6.3.30, 7.2.2.e
   fe3 [extracellular space] + H2O [cytosol] + ATP [cytosol] -> fe3 [cytosol] + ADP [cytosol] + Phosphate [cytosol] + H+ [cytosol]

8. O2 transport via diffusion
   O2 [extracellular space] <-> O2 [cytosol]

9. CO2 transporter via diffusion
   CO2 [extracellular space] <-> CO2 [cytosol]

10. 4-Hydroxybenzoate transport via proton symport
   H+ [extracellular space] + 4-Hydroxybenzoate [extracellular space] -> 4-Hydroxybenzoate [cytosol] + H+ [cytosol]

11. AMP transport in/out via proton symport
   AMP [extracellular space] + H+ [extracellular space] -> AMP [cytosol] + H+ [cytosol]

12. CoA transporter
   CoA [extracellular space] -> CoA [cytosol]

13. Glycogen transport via proton symport
   H+ [extracellular space] + Glycogen [extracellular space] -> Glycogen [cytosol] + H+ [cytosol]

14. calcium transport in/out via proton antiporter, EC 2.A.19.-.-
   Ca2+ [extracellular space] + H+ [cytosol] -> Ca2+ [cytosol] + H+ [extracellular space]

15. GTP transport via diffusion (extracellular to periplasm)
   GTP [extracellular space] -> GTP [cytosol]

16. Trimetaphosphate transport in via proton symport
   H+ [extracellular space] + Thiamine phosphate [extracellular space] -> Thiamine phosphate [cytosol] + H+ [cytosol]

17. oligopeptide-transporting ATPase, EC 3.6.3.23, 3.A.1.5.-
   H2O [cytosol] + ATP [cytosol] + Gly-Met [extracellular space] -> ADP [cytosol] + Phosphate [cytosol] + H+ [cytosol] + Gly-Met [cytosol]

18. Transport of 7,8-diaminononanoate, extracellular
   7-8-Diaminononanoate [cytosol] + H+ [cytosol] -> H+ [extracellular space] + 7-8-Diaminononanoate [extracellular space]

19. S-adenosylmethionine permease SAM3
   S-Adenosyl-L-methionine [extracellular space] + H+ [extracellular space] -> S-Adenosyl-L-methionine [cytosol] + H+ [cytosol]

20. zinc transport via ABC system, EC 3.A.1.15.-, 7.2.2.s
   H2O [cytosol] + ATP [cytosol] + Zn2+ [extracellular space] -> ADP [cytosol] + Phosphate [cytosol] + Zn2+ [cytosol] + H+ [cytosol]

21. Branched chain amino acid:H+ symporter (Isoleucine)
   H+ [extracellular space] + L-Isoleucine [extracellular space] -> H+ [cytosol] + L-Isoleucine [cytosol]

22. dTTP reversible uniport
   TTP [extracellular space] -> TTP [cytosol]

23. spermidine transport via ABC system, EC 3.6.3.31
   H2O [cytosol] + ATP [cytosol] + Spermidine [extracellular space] -> ADP [cytosol] + Phosphate [cytosol] + H+ [cytosol] + Spermidine [cytosol]

24. riboflavin transport in via proton symport
   H+ [extracellular space] + Riboflavin [extracellular space] -> H+ [cytosol] + Riboflavin [cytosol]

25. Heme transport via ABC system
   H2O [cytosol] + ATP [cytosol] + Heme [extracellular space] -> ADP [cytosol] + Phosphate [cytosol] + Heme [cytosol] + H+ [cytosol]

26. CMP transport in/out via proton symport
   CMP [extracellular space] + H+ [extracellular space] -> CMP [cytosol] + H+ [cytosol]

27. HISt2
   H+ [extracellular space] + L-Histidine [extracellular space] -> H+ [cytosol] + L-Histidine [cytosol]

28. L-lysine transport in via proton symport (periplasm)
   L-Lysine [extracellular space] + H+ [extracellular space] -> L-Lysine [cytosol] + H+ [cytosol]

29. chorismate transport in/out via proton symport
   H+ [extracellular space] + Chorismate [extracellular space] -> Chorismate [cytosol] + H+ [cytosol]

30. L-tryptophan transport in via proton symport, EC 2.A.3.1.-
   L-Tryptophan [extracellular space] + H+ [extracellular space] -> L-Tryptophan [cytosol] + H+ [cytosol]

31. NADP transporter
   NADP [extracellular space] -> NADP [cytosol]

32. Glycine betaine transport via proton symport, reversible, EC 2.A.1.6.-
   H+ [extracellular space] + BET [extracellular space] -> H+ [cytosol] + BET [cytosol]

33. manganese transport in via proton symport, EC 2.A.55.-.-
   Mn2+ [extracellular space] + H+ [extracellular space] -> Mn2+ [cytosol] + H+ [cytosol]

34. cobalt (Co+2) transport via diffusion (extracellular to periplasm)
   Co2+ [extracellular space] -> Co2+ [cytosol]

35. oligopeptide-transporting ATPase, EC 3.6.3.23, 3.A.1.5.-
   H2O [cytosol] + ATP [cytosol] + Ala-Leu [extracellular space] -> ADP [cytosol] + Phosphate [cytosol] + H+ [cytosol] + Ala-Leu [cytosol]

36. Transport of 8-amino-7-oxononanoate, extracellular
   H+ [extracellular space] + 8-Amino-7-oxononanoate [extracellular space] -> H+ [cytosol] + 8-Amino-7-oxononanoate [cytosol]

37. Dinucleoside transport (dATP)
   dATP [extracellular space] -> dATP [cytosol]

38. Dipeptide transport via ABC system (gly-pro-L), EC 3.A.1.5.-
   H2O [cytosol] + ATP [cytosol] + gly-pro-L [extracellular space] -> ADP [cytosol] + Phosphate [cytosol] + H+ [cytosol] + gly-pro-L [cytosol]

39. TYRt6, EC 2.A.3.1.-
   H+ [extracellular space] + L-Tyrosine [extracellular space] -> H+ [cytosol] + L-Tyrosine [cytosol]

40. M-diaminopimelic acid ABC transport (periplasm), EC 7.4.2.-
   H2O [cytosol] + ATP [cytosol] + meso-2,6-Diaminopimelate [extracellular space] -> ADP [cytosol] + Phosphate [cytosol] + H+ [cytosol] + meso-2,6-Diaminopimelate [cytosol]

41. potassium transport out via proton antiport, EC 2.A.37.-.-
   H+ [cytosol] + K+ [extracellular space] -> H+ [extracellular space] + K+ [cytosol]

42. folate transport via proton simport
   H+ [extracellular space] + Folate [extracellular space] -> H+ [cytosol] + Folate [cytosol]

43. Dipeptide transport via ABC system (gly-asn), EC 3.A.1.5.-
   H2O [cytosol] + ATP [cytosol] + gly-asn-L [extracellular space] -> ADP [cytosol] + Phosphate [cytosol] + H+ [cytosol] + gly-asn-L [cytosol]

44. PHEt6, EC 2.A.3.1.-
   L-Phenylalanine [extracellular space] + H+ [extracellular space] -> L-Phenylalanine [cytosol] + H+ [cytosol]

45. 1,2 diacylglycerol transport via flipping (periplasm to cytoplasm, n-C18:0)
   1,2-Diacyl-sn-glycerol dioctadecanoyl [extracellular space] -> 1,2-Diacyl-sn-glycerol dioctadecanoyl [cytosol]

46. Reduced glutathione via ABC system (periplasm), EC 7.4.2.i
   H2O [cytosol] + ATP [cytosol] + GSH [extracellular space] -> ADP [cytosol] + Phosphate [cytosol] + GSH [cytosol] + H+ [cytosol]

47. 2-Aminoethylphosphonate transport via ABC system
   H2O [cytosol] + ATP [cytosol] + Ciliatine [extracellular space] -> Ciliatine [cytosol] + ADP [cytosol] + Phosphate [cytosol] + H+ [cytosol]

48. ATP phosphohydrolase (disaccharide-importing), EC 3.6.3.18
   H2O [cytosol] + ATP [cytosol] + Chitobiose [extracellular space] -> ADP [cytosol] + Phosphate [cytosol] + H+ [cytosol] + Chitobiose [cytosol]

49. D-alanyl-D-alanine (DalaDala) transport via ABC system (periplasm), EC 3.6.3.23
   H2O [cytosol] + ATP [cytosol] + Ala-Ala [extracellular space] -> ADP [cytosol] + Phosphate [cytosol] + H+ [cytosol] + Ala-Ala [cytosol]

50. Chloride/proton antiport
   H+ [cytosol] + 2 Cl- [extracellular space] -> H+ [extracellular space] + 2 Cl- [cytosol]

51. magnesium (Mg+2) transport in/out via proton antiport (periplasm)
   2 H+ [cytosol] + Mg [extracellular space] -> 2 H+ [extracellular space] + Mg [cytosol]

52. TRANS-RXNBWI-115525
   H+ [cytosol] + fe3 [extracellular space] -> H+ [extracellular space] + fe3 [cytosol]

53. Copper transport via ABC system
   Cu2+ [extracellular space] + H2O [cytosol] + ATP [cytosol] -> Cu2+ [cytosol] + ADP [cytosol] + Phosphate [cytosol] + H+ [cytosol]
   Genes: CDC60692.1 or CDC60898.1

54. Copper-transporting ATPase, EC 3.6.3.-, 3.6.3.4, 3.A.3.-.-
   H2O [cytosol] + ATP [cytosol] + Cu2+ [cytosol] -> ADP [cytosol] + Phosphate [cytosol] + Cu2+ [extracellular space] + H+ [cytosol]
   Genes: CDC60692.1 or CDC60898.1

55. arginine/ornithine antiporter (periplasm)
   L-Arginine [extracellular space] + Ornithine [cytosol] <-> L-Arginine [cytosol] + Ornithine [extracellular space]
   Genes: CDC60778.1 or CDC62308.1

56. ornithine transport via diffusion (extracellular to periplasm)
   Ornithine [extracellular space] -> Ornithine [cytosol]

57. cytochrome-aa oxidase (2 protons translocated)
   cytochrome-aa-red [cytosol] + 0.5 O2 [cytosol] + 4 H+ [cytosol] -> cytochrome-aa-ox [cytosol] + H2O [cytosol] + 2 H+ [extracellular space]

58. cytochrome-aa reductase (menaquinol: 2 protons)
   Menaquinol 8 [cytosol] + cytochrome-aa-ox [cytosol] -> 2 H+ [extracellular space] + Menaquinone 8 [cytosol] + cytochrome-aa-red [cytosol]